Glycerolipid metabolism in an organism or community that the file does not name
Subsystem of SRR9220271.asm1 (Gibbons-Lab/2021_microbiome_course_data), a genome-scale metabolic model of an organism or community that the file does not name. It holds 3 reactions and 6 genes.
The model file names no subsystems; reactions are grouped by the subsystem or pathway that their identifiers have in BiGG, VMH, KEGG or MetaCyc, so a group may be only a fragment of its pathway.

1. Alcohol dehydrogenase  glycerol  NADP, EC 1.1.1.2, 1.1.1.21, 1.1.1.372, 1.1.1.72
   D-Glyceraldehyde + H+ + NADPH <=> Glycerol + NADP+  (cytosol)
   Genes: k141_36_54 or k141_37_47 or k141_55_76 or k141_60_13

2. Dihydroxyacetone kinase, EC 2.7.1.29
   ATP + Dihydroxyacetone => ADP + Dihydroxyacetone phosphate + H+  (cytosol)
   Genes: k141_55_42

3. D-Glyceraldehyde dehydrogenase, EC 1.2.1.3
   D-Glyceraldehyde + H2O + NAD+ => (R)-Glycerate + 2 H+ + NADH  (cytosol)
   Genes: k141_42_96

Genes: k141_36_54, k141_37_47, k141_55_76, k141_60_13, k141_55_42, k141_42_96